Cardiolipin Biosynthesis CL(12:0/a-17:0/a-21:0/i-24:0) (SMP0192502)

Organism: Homo sapiens
Category: Metabolite Pathway / Metabolic

Summary:
Cardiolipin (CL) is an important component of the inner mitochondrial membrane where it constitutes about 20% of the total lipid composition. It is essential for the optimal function of numerous enzymes that are involved in mitochondrial energy metabolism (Wikipedia). Cardiolipin biosynthesis occurs mainly in the mitochondria, but there also exists an alternative synthesis route for CDP-diacylglycerol that takes place in the endoplasmic reticulum. This second route may supplement this pathway. All membrane-localized enzymes are coloured dark green in the image. First, dihydroxyacetone phosphate (or glycerone phosphate) from glycolysis is used by the cytosolic enzyme glycerol-3-phosphate dehydrogenase [NAD(+)] to synthesize sn-glycerol 3-phosphate. Second, the mitochondrial outer membrane enzyme glycerol-3-phosphate acyltransferase esterifies an acyl-group to the sn-1 position of sn-glycerol 3-phosphate to form 1-acyl-sn-glycerol 3-phosphate (lysophosphatidic acid or LPA). Third, the enzyme 1-acyl-sn-glycerol-3-phosphate acyltransferase converts LPA into phosphatidic acid (PA or 1,2-diacyl-sn-glycerol 3-phosphate) by esterifying an acyl-group to the sn-2 position of the glycerol backbone. PA is then transferred to the inner mitochondrial membrane to continue cardiolipin synthesis. Fourth, magnesium-dependent phosphatidate cytidylyltransferase catalyzes the conversion of PA into CDP-diacylglycerol. Fifth, CDP-diacylglycerol--glycerol-3-phosphate 3-phosphatidyltransferase synthesizes phosphatidylglycerophosphate (PGP). Sixth, phosphatidylglycerophosphatase and protein-tyrosine phosphatase dephosphorylates PGP to form phosphatidylglycerol (PG). Last, cardiolipin synthase catalyzes the synthesis of cardiolipin by transferring a phosphatidyl group from a second CDP-diacylglycerol to PG. It requires a divalent metal cation cofactor.

Reactions among these elements:
1. Dihydroxyacetone phosphate + NADH => Glycerol 3-phosphate + NAD; catalysed by Glycerol-3-phosphate dehydrogenase [NAD(+)], cytoplasmic (GPD1)
2. Lauroyl-CoA + Glycerol 3-phosphate => Coenzyme A + LysoPA(12:0/0:0); catalysed by Glycerol-3-phosphate acyltransferase (GPAM), glycerol-3-phosphate acyltransferase

Proteins:
Glycerol-3-phosphate dehydrogenase [NAD(+)], cytoplasmic (GPD1, P21695); 1-Acyl-sn-glycerol-3-phosphate acyltransferase epsilon (AGPAT5, Q9NUQ2); Phosphatidate cytidylyltransferase 2 (CDS2, O95674); CDP-diacylglycerol--glycerol-3-phosphate 3-phosphatidyltransferase, mitochondrial (PGS1, Q32NB8); Phosphatidylglycerophosphatase and protein-tyrosine phosphatase 1 (PTPMT1, Q8WUK0); Cardiolipin synthase (CRLS1, Q9UJA2); Glycerol-3-phosphate acyltransferase

Genes in the diagram:
GPAM

Metabolites:
Anteisoheptadecanoyl-CoA; CDP-DG(a-21:0/i-24:0); Coenzyme A; Cytidine monophosphate; Cytidine triphosphate; Dihydroxyacetone phosphate; Glycerol 3-phosphate; Hydrogen Ion; Lauroyl-CoA; LysoPA(12:0/0:0); NAD; NADH; PG(16:0/16:0); Phosphate; Pyrophosphate; Water

References:
PMID 16678169, PMID 21173190, PMID 22409430, PMID 16460752, PMID 24549054, PMID 7772607, PMID 14702039, PMID 17974005